One subsystem of KBase model GCF_000016285.1, a genome-scale metabolic model of Allorhizobium ampelinum S4: 3 reactions and 1 gene.
The model file names no subsystems; reactions are grouped by the subsystem or pathway that their identifiers have in BiGG, VMH, KEGG or MetaCyc, so a group may be only a fragment of its pathway.

1. salicylate,NADH:oxygen oxidoreductase (1-hydroxylating,decarboxylating), EC 1.14.13.1
   NADH + O2 + 2 H+ + 3-Methylsalicylate -> H2O + NAD + CO2 + 3-Methylcatechol  (cytosol)
   Genes: AVI_RS10015

2. salicylate,NADH:oxygen oxidoreductase (1-hydroxylating,decarboxylating), EC 1.14.13.1
   NADH + O2 + 2 H+ + m-Cresotic acid -> H2O + NAD + CO2 + 4-Methylcatechol  (cytosol)
   Genes: AVI_RS10015

3. salicylate,NADH:oxygen oxidoreductase (1-hydroxylating,decarboxylating), EC 1.14.13.1
   NADH + O2 + 2 H+ + 4-Hydroxymethylsalicylate -> H2O + NAD + CO2 + 4-Hydroxymethylcatechol  (cytosol)
   Genes: AVI_RS10015

Subsystem: Naphthalene degradation